A KEGG organism pathway
Organism: Bradyrhizobium commune (Prokaryotes > Bacteria > Alphaproteobacteria > Bradyrhizobium) (part 8 of 9)
Projected from a reference pathway through KEGG orthologs, so not all of it need apply to this organism.

Further reactions:
* NAD+ <=> Nicotinamide. NAD+ + Protein N6-acetyl-L-lysine + H2O <=> Nicotinamide + Protein lysine + O-Acetyl-ADP-ribose + H+ (R10634, EC 2.3.1.286). Catalysed by NAD-dependent protein deacetylase/lipoamidase: IC761_18810.
* NAD+ <=> NADP+. NADPH + NAD+ + H+ <=> NADP+ + NADH + H+ (R13176, EC 7.1.1.1). Catalysed by proton-translocating NAD(P)+ transhydrogenase subunit alpha: IC761_06230, IC761_06235; proton-translocating NAD(P)+ transhydrogenase subunit beta: IC761_06240.
* dGDP <=> dGTP. dGTP + Pyruvate <=> dGDP + Phosphoenolpyruvate (R01858, EC 2.7.1.40). Catalysed by pyruvate kinase: pyk.
* dGDP <=> dGMP. ATP + dGMP <=> ADP + dGDP (R02090, EC 2.7.4.8). Catalysed by guanylate kinase: gmk.
* dCDP <=> dCMP. ATP + dCMP <=> ADP + dCDP (R01665, EC 2.7.4.25). Catalysed by CMP/dCMP kinase: IC761_00465.
* L-Alanine <=> Pyruvate. L-Alanine + NAD+ + H2O <=> Pyruvate + Ammonia + NADH + H+ (R00396, EC 1.4.1.1). Catalysed by alanine dehydrogenase: ald (IC761_23580).
* L-Alanine <=> L-Aspartate. L-Aspartate <=> L-Alanine + CO2 (R00397, EC 4.1.1.12). Catalysed by aspartate 4-decarboxylase: aspD.
* L-Alanine <=> D-Alanine (R00401, EC 5.1.1.1). Catalysed by alanine racemase: alr (IC761_20895).
* 2,3-Dihydroxytoluene <=> 2-Hydroxy-6-keto-2,4-heptadienoate. 2,3-Dihydroxytoluene + Oxygen <=> 2-Hydroxy-6-keto-2,4-heptadienoate (R04089, EC 1.13.11.2). Catalysed by catechol 2,3-dioxygenase: IC761_29195, IC761_34915.
* Formate <=> CO2. Formate + NAD+ <=> H+ + CO2 + NADH (R00519, EC 1.17.1.9). Catalysed by formate dehydrogenase major subunit: fdhF (IC761_23830), fdhF (IC761_28155); formate dehydrogenase iron-sulfur subunit: IC761_23825; formate dehydrogenase subunit delta: IC761_23840; formate dehydrogenase subunit gamma: IC761_23820; formate dehydrogenase beta subunit: IC761_28160.
* Formyl-CoA <=> Oxalyl-CoA. Oxalyl-CoA <=> Formyl-CoA + CO2 (R01908, EC 4.1.1.8). Catalysed by oxalyl-CoA decarboxylase: oxc (IC761_23680).
* Formyl-CoA + Oxalate <=> Oxalyl-CoA + Formate. Formyl-CoA + Oxalate <=> Formate + Oxalyl-CoA (R07290, EC 2.8.3.16). Catalysed by formyl-CoA transferase: frc (IC761_23685).
* Formate <=> Oxalate. Oxalate <=> Formate + CO2 (R00522, EC 4.1.1.2). Catalysed by oxalate decarboxylase: IC761_23590.
* 4-Guanidinobutanamide <=> 4-Guanidinobutanoate. 4-Guanidinobutanamide + H2O <=> 4-Guanidinobutanoate + Ammonia (R03180, EC 3.5.1.4). Catalysed by amidase: IC761_02775, IC761_02975, IC761_08270, IC761_10800, IC761_24820, IC761_29240, IC761_33580, IC761_35150.
* D-Arginine <=> 5-Guanidino-2-oxopentanoate. D-Arginine + 2-Oxo acid <=> 5-Guanidino-2-oxopentanoate + D-Amino acid (R02924, EC 2.6.1.21). Catalysed by D-alanine transaminase: IC761_32135.
* L-Arginine <=> Octopine. Octopine + H2O + Acceptor <=> L-Arginine + Pyruvate + Reduced acceptor (R12707). Catalysed by octopine oxidase subunit A: IC761_05885; octopine oxidase subunit B: IC761_05875.
* Indole <=> L-Tryptophan. L-Serine + Indole <=> L-Tryptophan + H2O (R00674, EC 4.2.1.20). Catalysed by tryptophan synthase alpha chain: IC761_00425; tryptophan synthase beta chain: trpB.
* 3-Dehydroshikimate <=> Shikimate. Shikimate + NAD+ <=> 3-Dehydroshikimate + NADH + H+ (R06847, EC 1.1.1.24). Catalysed by quinate/shikimate dehydrogenase (NAD+): IC761_34720.
* Pyridoxal phosphate <=> Pyridoxamine phosphate. Pyridoxamine phosphate + H2O + Oxygen <=> Pyridoxal phosphate + Ammonia + Hydrogen peroxide (R00277, EC 1.4.3.5). Catalysed by pyridoxamine 5'-phosphate oxidase: pdxH.
* Pyridoxamine phosphate <=> Pyridoxamine. ATP + Pyridoxamine <=> ADP + Pyridoxamine phosphate (R02493, EC 2.7.1.35). Catalysed by pyridoxine kinase: pdxY.
* D-Gluconic acid <=> D-Glucono-1,5-lactone. D-Glucono-1,5-lactone + H2O <=> D-Gluconic acid (R01519, EC 3.1.1.17). Catalysed by gluconolactonase: IC761_08445, IC761_09835, IC761_24620, IC761_25235.
* D-Glucono-1,5-lactone <=> beta-D-Glucose. beta-D-Glucose + NAD+ <=> D-Glucono-1,5-lactone + NADH + H+ (R01520, EC 1.1.1.47). Catalysed by glucose 1-dehydrogenase: IC761_05915, IC761_07770.
* D-Glucono-1,5-lactone <=> beta-D-Glucose. beta-D-Glucose + NADP+ <=> D-Glucono-1,5-lactone + NADPH + H+ (R01521, EC 1.1.1.47). Catalysed by glucose 1-dehydrogenase: IC761_05915, IC761_07770.
* D-Glucono-1,5-lactone <=> D-Glucose. D-Glucose + Ubiquinone <=> D-Glucono-1,5-lactone + Ubiquinol (R06620, EC 1.1.5.2). Catalysed by quinoprotein glucose dehydrogenase: IC761_14330.
* D-Gluconic acid <=> 6-Phospho-D-gluconate. ATP + D-Gluconic acid <=> ADP + 6-Phospho-D-gluconate (R01737, EC 2.7.1.12). Catalysed by gluconokinase: IC761_08130.
* 2-Dehydro-3-deoxy-D-gluconate <=> (4S)-4,6-Dihydroxy-2,5-dioxohexanoate. 2-Dehydro-3-deoxy-D-gluconate + NAD+ <=> (4S)-4,6-Dihydroxy-2,5-dioxohexanoate + NADH + H+ (R01542, EC 1.1.1.127). Catalysed by 2-dehydro-3-deoxy-D-gluconate 5-dehydrogenase: IC761_19570.
* O-Phospho-L-serine <=> L-Cysteine. O-Phospho-L-serine + Hydrogen sulfide <=> L-Cysteine + Orthophosphate (R07274, EC 2.5.1.47). Catalysed by cysteine synthase: cysK, IC761_18600.
* Tryptamine <=> Indole-3-acetaldehyde. Tryptamine + H2O + Oxygen <=> Indole-3-acetaldehyde + Ammonia + Hydrogen peroxide (R02173, EC 1.4.3.4). Catalysed by monoamine oxidase: IC761_01465.
* 3-Hydroxy-9,10-secoandrosta-1,3,5(10)-triene-9,17-dione <=> 3,4-Dihydroxy-9,10-secoandrosta-1,3,5(10)-triene-9,17-dione. 3-Hydroxy-9,10-secoandrosta-1,3,5(10)-triene-9,17-dione + Reduced FMN + Oxygen <=> 3,4-Dihydroxy-9,10-secoandrosta-1,3,5(10)-triene-9,17-dione + FMN + H2O (R09819, EC 1.14.14.12). Catalysed by 3-hydroxy-9,10-secoandrosta-1,3,5(10)-triene-9,17-dione monooxygenase: IC761_11260.
* dTTP <=> dTMP. dTTP + H2O <=> dTMP + Diphosphate (R11323, EC 3.6.1.9, 3.6.1.-). Catalysed by nucleoside triphosphate diphosphatase: mazG; nucleoside triphosphate pyrophosphatase: IC761_01000, IC761_04575.
* Thymidine <=> dTMP. dTMP + H2O <=> Thymidine + Orthophosphate (R01569, EC 3.1.3.5, 3.1.3.89). Catalysed by 5'-nucleotidase: IC761_25990; 5'/3'-nucleotidase: surE; 5'-nucleotidase: IC761_26515.
* Pimeloyl-CoA <=> 6-Carboxyhex-2-enoyl-CoA. Pimeloyl-CoA + NAD+ <=> 6-Carboxyhex-2-enoyl-CoA + NADH + H+ (R05311, EC 1.3.1.62). Catalysed by pimeloyl-CoA dehydrogenase small subunit: pimD (IC761_05055).
* 3-Hydroxypimeloyl-CoA <=> 3-Oxopimeloyl-CoA. 3-Hydroxypimeloyl-CoA + NAD+ <=> 3-Oxopimeloyl-CoA + NADH + H+ (R05305, EC 1.1.1.35). Catalysed by 3-hydroxyacyl-CoA dehydrogenase / enoyl-CoA hydratase / 3-hydroxybutyryl-CoA epimerase: IC761_27185, IC761_34140; 3-hydroxyacyl-CoA dehydrogenase: IC761_05035.
* Biotin <=> Biotinyl-5'-AMP. ATP + Biotin <=> Diphosphate + Biotinyl-5'-AMP (R01074, EC 6.3.4.15). Catalysed by BirA family transcriptional regulator, biotin operon repressor / biotin---[acetyl-CoA-carboxylase] ligase: IC761_16605.
* Biotinyl-5'-AMP <=> Holo-[carboxylase]. Biotinyl-5'-AMP + Apo-[carboxylase] <=> AMP + Holo-[carboxylase] (R05145, EC 6.3.4.15). Catalysed by BirA family transcriptional regulator, biotin operon repressor / biotin---[acetyl-CoA-carboxylase] ligase: IC761_16605.
* (S)-Allantoin <=> (R)(-)-Allantoin (R03925, EC 5.1.99.3). Catalysed by allantoin racemase: IC761_13805, IC761_23105.
* Allantoate <=> (S)-Ureidoglycine. Allantoate + H2O <=> (S)-Ureidoglycine + Ammonia + CO2 (R02423, EC 3.5.3.9). Catalysed by allantoate deiminase: IC761_10770.
* Urea <=> Urea-1-carboxylate. ATP + Urea + HCO3- <=> ADP + Orthophosphate + Urea-1-carboxylate (R00774, EC 6.3.4.6). Catalysed by urea/guanidine carboxylase: IC761_30585.
* Urea-1-carboxylate <=> CO2. Urea-1-carboxylate + H2O <=> 2 CO2 + 2 Ammonia (R00005, EC 3.5.1.54). Catalysed by allophanate hydrolase: atzF (IC761_12620), atzF (IC761_34795).
* Urea <=> HCO3-. Urea + 2 H2O <=> HCO3- + 2 Ammonia (R13420, EC 3.5.1.5). Catalysed by urease subunit alpha: ureC (IC761_05305); urease subunit beta: IC761_05295; urease subunit gamma: IC761_05290.
* HCO3- <=> CO2. HCO3- + H+ <=> CO2 + H2O (R10092, EC 4.2.1.1). Catalysed by carbonic anhydrase: IC761_01680, IC761_16815; carbonic anhydrase: IC761_19130.
* alpha-Maltose 1-phosphate <=> Amylose. alpha-Maltose 1-phosphate + Amylose(n) <=> Orthophosphate + Amylose(n+2) (R09994, EC 2.4.99.16). Catalysed by starch synthase (maltosyl-transferring): IC761_08110.
* Starch <=> Dextrin. Starch <=> Dextrin + Maltose (R02112, EC 3.2.1.1). Catalysed by alpha-amylase: IC761_04915; maltose alpha-D-glucosyltransferase / alpha-amylase: treS (IC761_08105), IC761_35480.
* Maltodextrin <=> Maltose. Maltodextrin + H2O <=> Maltose (R11262, EC 3.2.1.1). Catalysed by alpha-amylase: IC761_04915; maltose alpha-D-glucosyltransferase / alpha-amylase: treS, IC761_35480.
* Maltose <=> D-Glucose. Maltose + H2O <=> 2 D-Glucose (R00028, EC 3.2.1.20). Catalysed by alpha-glucosidase: IC761_35485.
* Maltose <=> alpha,alpha-Trehalose (R01557, EC 5.4.99.16). Catalysed by maltose alpha-D-glucosyltransferase / alpha-amylase: treS, IC761_35480.
* Maltose <=> D-Glucose. Amylose + n D-Glucose <=> n Maltose (R05196, EC 2.4.1.25). Catalysed by 4-alpha-glucanotransferase: malQ.
* 4a-Hydroxytetrahydrobiopterin <=> Dihydrobiopterin. 4a-Hydroxytetrahydrobiopterin <=> Dihydrobiopterin + H2O (R04734, EC 4.2.1.96). Catalysed by 4a-hydroxytetrahydrobiopterin dehydratase: IC761_01515.
* Tetrahydrobiopterin <=> 7,8-Dihydrobiopterin. Tetrahydrobiopterin + NADP+ <=> 7,8-Dihydrobiopterin + NADPH + H+ (R11765, EC 1.5.1.3). Catalysed by dihydrofolate reductase: IC761_09495.
* Naringenin <=> Naringenin 7-O-beta-D-glucoside. Naringenin 7-O-beta-D-glucoside + H2O <=> Naringenin + beta-D-Glucose (R13081, EC 3.2.1.21). Catalysed by beta-glucosidase: IC761_10600, IC761_33135.
* Tyramine <=> 4-Hydroxyphenylacetaldehyde. Tyramine + H2O + Oxygen <=> 4-Hydroxyphenylacetaldehyde + Ammonia + Hydrogen peroxide (R02382, EC 1.4.3.21, 1.4.3.4). Catalysed by monoamine oxidase: IC761_01465; primary-amine oxidase: IC761_30480.
* 1,3-Diaminopropane <=> 3-Aminopropanal. 1,3-Diaminopropane + Oxygen + H2O <=> 3-Aminopropanal + Ammonia + Hydrogen peroxide (R03139, EC 1.4.3.21). Catalysed by primary-amine oxidase: IC761_30480.
* (S)-4-Hydroxymandelonitrile <=> Dhurrin. Dhurrin + H2O <=> (S)-4-Hydroxymandelonitrile + beta-D-Glucose (R10035, EC 3.2.1.21). Catalysed by beta-glucosidase: IC761_10600, IC761_33135.
* Reduced FMN <=> FMN. Reduced FMN + NADP+ <=> FMN + NADPH + H+ (R05706, EC 1.5.1.38). Catalysed by FMN reductase: IC761_30150.
* Reduced FMN <=> Dimethylbenzimidazole. Reduced FMN + Oxygen <=> Dimethylbenzimidazole + D-Erythrose 4-phosphate + H2O (R09083, EC 1.13.11.79). Catalysed by 5,6-dimethylbenzimidazole synthase: bluB (IC761_23290).
* Reduced FMN <=> Prenylated FMNH2. Dimethylallyl phosphate + Reduced FMN <=> Prenylated FMNH2 + Orthophosphate (R11225, EC 2.5.1.129). Catalysed by flavin prenyltransferase: IC761_07175.
* 2-Hydroxyhepta-2,4-dienedioate <=> 2,4-Dihydroxyhept-2-enedioate. 2-Hydroxyhepta-2,4-dienedioate + H2O <=> 2,4-Dihydroxyhept-2-enedioate (R06897, EC 4.2.1.-). Catalysed by 2-oxo-hept-3-ene-1,7-dioate hydratase: hpaH (IC761_24555).
* 2-Oxohept-3-enedioate <=> 2,4-Dihydroxyhept-2-enedioate. 2-Oxohept-3-enedioate + H2O <=> 2,4-Dihydroxyhept-2-enedioate (R04132, EC 4.2.1.-). Catalysed by 2-oxo-hept-3-ene-1,7-dioate hydratase: hpaH.
* Formaldehyde <=> S-(Hydroxymethyl)glutathione. Glutathione + Formaldehyde <=> S-(Hydroxymethyl)glutathione (R06982, EC 4.4.1.22). Catalysed by S-(hydroxymethyl)glutathione synthase: gfa (IC761_10425).
* S-(Hydroxymethyl)glutathione <=> S-Formylglutathione. S-(Hydroxymethyl)glutathione + NAD+ <=> S-Formylglutathione + NADH + H+ (R06983, EC 1.1.1.284). Catalysed by S-(hydroxymethyl)glutathione dehydrogenase / alcohol dehydrogenase: IC761_10430, IC761_33585.
* S-Formylglutathione <=> Formate. S-Formylglutathione + H2O <=> Formate + Glutathione (R00527, EC 3.1.2.12). Catalysed by S-formylglutathione hydrolase: fghA (IC761_10575).
* D-Galacturonate <=> D-Galactaro-1,5-lactone. D-Galacturonate + NAD+ <=> D-Galactaro-1,5-lactone + NADH + H+ (R10841, EC 1.1.1.203). Catalysed by uronate dehydrogenase: IC761_25230.
* D-Galactaro-1,4-lactone <=> 5-Dehydro-4-deoxy-D-glucarate (R10847, EC 5.5.1.27). Catalysed by D-galactarolactone cycloisomerase: IC761_25335.
* Methyl acetate <=> Acetate. Methyl acetate + H2O <=> Acetate + Methanol (R10705, EC 3.1.1.114). Catalysed by methyl acetate hydrolase: IC761_00125.
* Molybdoenzyme molybdenum cofactor <=> Guanylyl molybdenum cofactor. Molybdoenzyme molybdenum cofactor + GTP <=> Guanylyl molybdenum cofactor + Diphosphate (R11581, EC 2.7.7.77). Catalysed by molybdenum cofactor guanylyltransferase: mobA (IC761_28195).
* Molybdoenzyme molybdenum cofactor <=> Cytidylyl molybdenum cofactor. Molybdoenzyme molybdenum cofactor + CTP <=> Cytidylyl molybdenum cofactor + Diphosphate (R11582, EC 2.7.7.76). Catalysed by molybdenum cofactor cytidylyltransferase: IC761_13320.
* Dopamine <=> 3,4-Dihydroxyphenylacetaldehyde. Dopamine + H2O + Oxygen <=> 3,4-Dihydroxyphenylacetaldehyde + Ammonia + Hydrogen peroxide (R04300, EC 1.4.3.21, 1.4.3.4). Catalysed by monoamine oxidase: IC761_01465; primary-amine oxidase: IC761_30480.
* 3-Methoxytyramine <=> 3-Methoxy-4-hydroxyphenylacetaldehyde. 3-Methoxytyramine + H2O + Oxygen <=> 3-Methoxy-4-hydroxyphenylacetaldehyde + Hydrogen peroxide + Ammonia (R04890, EC 1.4.3.4). Catalysed by monoamine oxidase: IC761_01465.
* 5-Oxoproline <=> L-Glutamate. ATP + 5-Oxoproline + 2 H2O <=> ADP + Orthophosphate + L-Glutamate (R00251, EC 3.5.2.9). Catalysed by 5-oxoprolinase (ATP-hydrolysing) subunit A: IC761_18005, IC761_30325, pxpA (IC761_30570).
* Propanoate <=> Propanoyl-CoA. ATP + Propanoate + CoA <=> ADP + Orthophosphate + Propanoyl-CoA (R00920, EC 6.2.1.13). Catalysed by acetate---CoA ligase (ADP-forming): IC761_22765.
* Propanoate <=> Propanoyl-CoA. ATP + Propanoate + CoA <=> AMP + Diphosphate + Propanoyl-CoA (R00925, EC 6.2.1.1, 6.2.1.17). Catalysed by acetyl-CoA synthetase: acs, IC761_21360, IC761_29555; propionyl-CoA synthetase: IC761_04815.
* Propanoate <=> Propanoyl phosphate. ATP + Propanoate <=> ADP + Propanoyl phosphate (R01353, EC 2.7.2.1). Catalysed by acetate kinase: IC761_10165, IC761_26695.
* D-Tagatose 1,6-bisphosphate <=> D-Glyceraldehyde 3-phosphate. D-Tagatose 1,6-bisphosphate <=> Glycerone phosphate + D-Glyceraldehyde 3-phosphate (R01069, EC 4.1.2.40). Catalysed by tagatose 1,6-diphosphate aldolase: IC761_28475.
* myo-Inositol 4-phosphate <=> myo-Inositol. myo-Inositol 4-phosphate + H2O <=> myo-Inositol + Orthophosphate (R01186, EC 3.1.3.25). Catalysed by myo-inositol-1(or 4)-monophosphatase: IC761_05650, IC761_31750.
* Glycerone <=> Glycerone phosphate. Phosphoenolpyruvate + Glycerone <=> Pyruvate + Glycerone phosphate (R01012, EC 2.7.1.121). Catalysed by phosphoenolpyruvate---glycerone phosphotransferase subunit DhaK: dhaK (IC761_22485); phosphoenolpyruvate---glycerone phosphotransferase subunit DhaL: dhaL (IC761_22510); phosphoenolpyruvate---glycerone phosphotransferase subunit DhaM: IC761_22505.
* 4-Aminobutyraldehyde <=> 4-Aminobutanoate. 4-Aminobutyraldehyde + NADP+ + H2O <=> 4-Aminobutanoate + NADPH + H+ (R01986, EC 1.2.1.3). Catalysed by aldehyde dehydrogenase (NAD+): IC761_22250, IC761_25245, IC761_32220.
* 4-Aminobutyraldehyde <=> 4-Aminobutanoate. 4-Aminobutyraldehyde + NAD+ + H2O <=> 4-Aminobutanoate + NADH + H+ (R02549, EC 1.2.1.3). Catalysed by aldehyde dehydrogenase (NAD+): IC761_22250, IC761_25245, IC761_32220.
* N-Methylputrescine <=> 1-Methylpyrrolinium. N-Methylputrescine + Oxygen + H+ <=> 1-Methylpyrrolinium + Hydrogen peroxide + Ammonia (R04027, EC 1.4.3.21). Catalysed by primary-amine oxidase: IC761_30480.
* 5-Hydroxy-N-formylkynurenine <=> 5-Hydroxykynurenine. 5-Hydroxy-N-formylkynurenine + H2O <=> 5-Hydroxykynurenine + Formate (R04911, EC 3.5.1.9). Catalysed by arylformamidase: IC761_20465, IC761_28675.
* L-Noradrenaline <=> 3,4-Dihydroxymandelaldehyde. L-Noradrenaline + H2O + Oxygen <=> 3,4-Dihydroxymandelaldehyde + Ammonia + Hydrogen peroxide (R02532, EC 1.4.3.4). Catalysed by monoamine oxidase: IC761_01465.
* 3,4-Dihydroxymandelaldehyde <=> L-Adrenaline. L-Adrenaline + H2O + Oxygen <=> 3,4-Dihydroxymandelaldehyde + Methylamine + Hydrogen peroxide (R02919, EC 1.4.3.4). Catalysed by monoamine oxidase: IC761_01465.
* L-Metanephrine <=> 3-Methoxy-4-hydroxyphenylglycolaldehyde. L-Metanephrine + H2O + Oxygen <=> 3-Methoxy-4-hydroxyphenylglycolaldehyde + Hydrogen peroxide + Methylamine (R04894, EC 1.4.3.4). Catalysed by monoamine oxidase: IC761_01465.
* 3,4-Dihydroxymandelaldehyde <=> 3,4-Dihydroxyphenylethyleneglycol. 3,4-Dihydroxyphenylethyleneglycol + NAD+ <=> 3,4-Dihydroxymandelaldehyde + NADH + H+ (R04880, EC 1.1.1.1). Catalysed by S-(hydroxymethyl)glutathione dehydrogenase / alcohol dehydrogenase: IC761_10430, IC761_33585; alcohol dehydrogenase, propanol-preferring: IC761_20755, IC761_25385.
* L-Normetanephrine <=> 3-Methoxy-4-hydroxyphenylglycolaldehyde. L-Normetanephrine + H2O + Oxygen <=> 3-Methoxy-4-hydroxyphenylglycolaldehyde + Ammonia + Hydrogen peroxide (R04893, EC 1.4.3.4). Catalysed by monoamine oxidase: IC761_01465.
* Creatinine <=> Creatine. Creatinine + H2O <=> Creatine (R01884, EC 3.5.2.10). Catalysed by creatinine amidohydrolase: IC761_03635.
* Creatinine <=> N-Methylhydantoin. Creatinine + H2O <=> N-Methylhydantoin + Ammonia (R02922, EC 3.5.4.21). Catalysed by cytosine/creatinine deaminase: IC761_02690, IC761_21820, IC761_29210.
* N-Methylhydantoin <=> N-Carbamoylsarcosine. ATP + N-Methylhydantoin + 2 H2O <=> ADP + Orthophosphate + N-Carbamoylsarcosine (R03187, EC 3.5.2.14). Catalysed by N-methylhydantoinase A: IC761_05940, IC761_22975, IC761_30605; N-methylhydantoinase B: IC761_05945, IC761_22970, IC761_30610.
* L-Glutamate 5-semialdehyde <=> L-Glutamate. L-Glutamate 5-semialdehyde + NAD+ + H2O <=> L-Glutamate + NADH + H+ (R00245, EC 1.2.1.88). Catalysed by RHH-type transcriptional regulator, proline utilization regulon repressor / proline dehydrogenase / delta 1-pyrroline-5-carboxylate dehydrogenase: putA.
* 3'-Phosphoadenylyl sulfate <=> Adenylyl sulfate. 3'-Phosphoadenylyl sulfate + H2O <=> Adenylyl sulfate + Orthophosphate (R00508, EC 3.1.3.7). Catalysed by 3'(2'), 5'-bisphosphate nucleotidase: IC761_28865.
* Parapyruvate <=> Pyruvate. Parapyruvate <=> 2 Pyruvate (R00008, EC 4.1.3.17). Catalysed by 4-hydroxy-4-methyl-2-oxoglutarate aldolase: IC761_21840, IC761_30295.
* D-Galactose <=> D-Galactono-1,4-lactone. D-Galactose + NAD+ <=> D-Galactono-1,4-lactone + NADH + H+ (R01094, EC 1.1.1.48). Catalysed by D-galactose 1-dehydrogenase: IC761_23485.
* D-Galactose <=> D-Galactono-1,4-lactone. D-Galactose + NADP+ <=> D-Galactono-1,4-lactone + NADPH + H+ (R01097, EC 1.1.1.48). Catalysed by D-galactose 1-dehydrogenase: IC761_23485.
* sn-Glycerol 3-phosphate <=> Glycerone phosphate. sn-Glycerol 3-phosphate + NAD+ <=> Glycerone phosphate + NADH + H+ (R00842, EC 1.1.1.94). Catalysed by glycerol-3-phosphate dehydrogenase (NAD(P)+): IC761_01320.
* sn-Glycerol 3-phosphate <=> Glycerone phosphate. sn-Glycerol 3-phosphate + NADP+ <=> Glycerone phosphate + NADPH + H+ (R00844, EC 1.1.1.94). Catalysed by glycerol-3-phosphate dehydrogenase (NAD(P)+): IC761_01320.
* sn-Glycerol 3-phosphate <=> Glycerol. ATP + Glycerol <=> ADP + sn-Glycerol 3-phosphate (R00847, EC 2.7.1.30). Catalysed by glycerol kinase: glpK (IC761_05065).
* sn-Glycerol 3-phosphate <=> Glycerone phosphate. sn-Glycerol 3-phosphate + FAD <=> Glycerone phosphate + FADH2 (R00848, EC 1.1.5.3). Catalysed by glycerol-3-phosphate dehydrogenase: IC761_06355, glpD (IC761_27145).
* sn-Glycerol 3-phosphate <=> 1-Acyl-sn-glycerol 3-phosphate. Acyl phosphate + sn-Glycerol 3-phosphate <=> 1-Acyl-sn-glycerol 3-phosphate + Orthophosphate (R12241, EC 2.3.1.275). Catalysed by acyl phosphate:glycerol-3-phosphate acyltransferase: plsY (IC761_15825).
* 1,2-Diacyl-sn-glycerol <=> Phosphatidate. ATP + 1,2-Diacyl-sn-glycerol <=> ADP + Phosphatidate (R02240, EC 2.7.1.107). Catalysed by diacylglycerol kinase (ATP): IC761_22205.
* 1-Aminocyclopropane-1-carboxylate <=> 2-Oxobutanoate. 1-Aminocyclopropane-1-carboxylate + H2O <=> 2-Oxobutanoate + Ammonia (R00997, EC 3.5.99.7). Catalysed by 1-aminocyclopropane-1-carboxylate deaminase: IC761_02805.
* 4-Deoxy-L-threo-hex-4-enopyranuronate <=> 5-Dehydro-4-deoxy-D-glucuronate (R13196, EC 4.2.99.25). Catalysed by unsaturated pyranuronate lyase: IC761_03345.
* Ethanolamine <=> Acetaldehyde. Ethanolamine <=> Acetaldehyde + Ammonia (R00749, EC 4.3.1.7). Catalysed by ethanolamine ammonia-lyase large subunit: IC761_24460; ethanolamine ammonia-lyase small subunit: eutC (IC761_24450).
* CDP-diacylglycerol <=> Phosphatidylglycerophosphate. CDP-diacylglycerol + sn-Glycerol 3-phosphate <=> CMP + Phosphatidylglycerophosphate (R01801, EC 2.7.8.5). Catalysed by CDP-diacylglycerol---glycerol-3-phosphate 3-phosphatidyltransferase: pgsA (IC761_31535).
* CDP-diacylglycerol + Phosphatidylglycerol <=> Cardiolipin. Phosphatidylglycerol + CDP-diacylglycerol <=> Cardiolipin + CMP (R02030, EC 2.7.8.41). Catalysed by cardiolipin synthase (CMP-forming): IC761_20650.
* D-Glucose 6-phosphate <=> D-Glucose. ATP + D-Glucose <=> ADP + D-Glucose 6-phosphate (R00299, EC 2.7.1.2). Catalysed by glucokinase: glk.
* D-Glucose 6-phosphate <=> D-Fructose 6-phosphate (R00771, EC 5.3.1.9). Catalysed by transaldolase / glucose-6-phosphate isomerase: IC761_08150.
* D-Ornithine <=> 5-Amino-2-oxopentanoic acid. D-Ornithine + 2-Oxo acid <=> 5-Amino-2-oxopentanoic acid + D-Amino acid (R02459, EC 2.6.1.21). Catalysed by D-alanine transaminase: IC761_32135.
* Glutathione <=> Cys-Gly. Glutathione + H2O <=> Cys-Gly + L-Glutamate (R00494, EC 3.4.19.13). Catalysed by gamma-glutamyltranspeptidase / glutathione hydrolase: ggt (IC761_00340), ggt (IC761_01255), IC761_25035, ggt (IC761_27305), IC761_28600.
* Cys-Gly <=> Glycine + L-Cysteine. Cys-Gly + H2O <=> L-Cysteine + Glycine (R00899, EC 3.4.11.1). Catalysed by leucyl aminopeptidase: IC761_05155, IC761_20720.
* Glutathione <=> (5-L-Glutamyl)-L-amino acid. Glutathione + L-Amino acid <=> Cys-Gly + (5-L-Glutamyl)-L-amino acid (R01262, EC 2.3.2.2). Catalysed by gamma-glutamyltranspeptidase / glutathione hydrolase: ggt, IC761_25035, IC761_28600.
* Glutathione <=> R-S-Glutathione. RX + Glutathione <=> Halide + R-S-Glutathione (R03522, EC 2.5.1.18). Catalysed by glutathione S-transferase: IC761_00625, IC761_01250, gstA (IC761_02725), IC761_05965, IC761_07235, IC761_08425, IC761_08655, IC761_12645, IC761_13100, IC761_13470, IC761_14760, IC761_15450, IC761_18910, IC761_19670, IC761_26755, IC761_29110, IC761_31125, IC761_31195, IC761_33380, gstA (IC761_34135).
* R-S-Glutathione <=> R-S-Cysteinylglycine. R-S-Glutathione + H2O <=> R-S-Cysteinylglycine + L-Glutamate (R03916, EC 2.3.2.2). Catalysed by gamma-glutamyltranspeptidase / glutathione hydrolase: ggt, IC761_25035, IC761_28600.
* R-S-Cysteinylglycine <=> S-Substituted L-cysteine. R-S-Cysteinylglycine + H2O <=> S-Substituted L-cysteine + Glycine (R04951, EC 3.4.11.1). Catalysed by leucyl aminopeptidase: IC761_05155, IC761_20720.
* Glutathione disulfide <=> Glutathione. 2 Glutathione + NADP+ <=> Glutathione disulfide + NADPH + H+ (R00115, EC 1.8.1.7). Catalysed by glutathione reductase (NADPH): gor (IC761_22340).
* Glutathione <=> 5-Oxoproline + Cys-Gly. Glutathione <=> Cys-Gly + 5-Oxoproline (R11861, EC 4.3.2.7). Catalysed by glutathione-specific gamma-glutamylcyclotransferase: IC761_32975.
* Glutathione disulfide <=> Glutathione. Hydrogen peroxide + 2 Glutathione <=> Glutathione disulfide + 2 H2O (R00274, EC 1.11.1.9). Catalysed by glutathione peroxidase: IC761_08275, IC761_20530.
* Glutathione disulfide <=> Glutathione. 2 Glutathione + ROOH <=> Glutathione disulfide + H2O + ROH (R12578, EC 1.11.1.27). Catalysed by glutaredoxin/glutathione-dependent peroxiredoxin: IC761_04845.
* L-Fuculose 1-phosphate <=> Glycerone phosphate. L-Fuculose 1-phosphate <=> Glycerone phosphate + (S)-Lactaldehyde (R02262, EC 4.1.2.17). Catalysed by L-fuculose-phosphate aldolase: IC761_10650.
* L-Fucose <=> L-Fucono-1,5-lactone. L-Fucose + NAD+ <=> L-Fucono-1,5-lactone + NADH + H+ (R08926, EC 1.1.1.122). Catalysed by D-threo-aldose 1-dehydrogenase: IC761_34295.
* L-Fucono-1,5-lactone <=> L-Fuconate. L-Fucono-1,5-lactone + H2O <=> L-Fuconate (R10689, EC 3.1.1.120). Catalysed by L-fucono-1,5-lactonase: IC761_34290.
* (R)-2,3-Dihydroxypropane-1-sulfonate <=> (2R)-3-Sulfolactate. (R)-2,3-Dihydroxypropane-1-sulfonate + 2 NAD+ + H2O <=> (2R)-3-Sulfolactate + 2 NADH + 2 H+ (R09545, EC 1.1.1.308). Catalysed by sulfopropanediol 3-dehydrogenase: hisD (IC761_30170).
* Nitroalkane <=> Nitrite. Ethylnitronate + Oxygen + Reduced FMN <=> Acetaldehyde + Nitrite + FMN + H2O (R00025, EC 1.13.12.16). Catalysed by nitronate monooxygenase: IC761_04890, IC761_15865, IC761_15870.
* Peptide <=> L-Proline. Peptide + H2O <=> L-Proline + Peptide (R00135, EC 3.4.11.5). Catalysed by proline iminopeptidase: pip (IC761_08230).
* (R)-Malate <=> Pyruvate. (R)-Malate + NAD+ <=> Pyruvate + CO2 + NADH + H+ (R00215, EC 1.1.1.83). Catalysed by tartrate dehydrogenase/decarboxylase / D-malate dehydrogenase: IC761_09180, IC761_24810.
* 4-Carboxy-4-hydroxy-2-oxoadipate <=> Oxaloacetate. 4-Carboxy-4-hydroxy-2-oxoadipate <=> Oxaloacetate + Pyruvate (R00350, EC 4.1.3.17). Catalysed by 4-hydroxy-4-methyl-2-oxoglutarate aldolase: IC761_21840, IC761_30295.
* 4-Hydroxy-2-oxoglutarate <=> Glyoxylate. 4-Hydroxy-2-oxoglutarate <=> Pyruvate + Glyoxylate (R00470, EC 4.1.3.42). Catalysed by 2-dehydro-3-deoxyphosphogluconate aldolase / (4S)-4-hydroxy-2-oxoglutarate aldolase: eda.
* L-Asparagine <=> L-Aspartate. L-Asparagine + H2O <=> L-Aspartate + Ammonia (R00485, EC 3.5.1.1). Catalysed by L-asparaginase: IC761_20315.
* Formamide <=> Ammonia. Formamide + H2O <=> Formate + Ammonia (R00524, EC 3.5.1.49). Catalysed by formamidase: IC761_10805, IC761_35160.
* Nitrile <=> Ammonia. Nitrile + 2 H2O <=> Carboxylate + Ammonia (R00540, EC 3.5.5.1). Catalysed by nitrilase: IC761_05495, IC761_15565.
* ITP <=> IMP. ITP + H2O <=> IMP + Diphosphate (R00720, EC 3.6.1.66). Catalysed by XTP/dITP diphosphohydrolase: rdgB; nucleoside triphosphate diphosphatase: mazG.
* ITP <=> IDP. ATP + IDP <=> ADP + ITP (R00722, EC 2.7.4.6). Catalysed by nucleoside-diphosphate kinase: ndk.
* Ethanol <=> Acetaldehyde. Ethanol + NAD+ <=> Acetaldehyde + NADH + H+ (R00754, EC 1.1.1.1). Catalysed by S-(hydroxymethyl)glutathione dehydrogenase / alcohol dehydrogenase: IC761_10430, IC761_33585; alcohol dehydrogenase, propanol-preferring: IC761_20755, IC761_25385.
* Dolichyl phosphate D-mannose <=> GDP-mannose + Dolichyl phosphate. GDP-mannose + Dolichyl phosphate <=> GDP + Dolichyl phosphate D-mannose (R01009, EC 2.4.1.83). Catalysed by dolichol-phosphate mannosyltransferase: IC761_13430.
* D-Ribose <=> D-Ribose 5-phosphate. ATP + D-Ribose <=> ADP + D-Ribose 5-phosphate (R01051, EC 2.7.1.15). Catalysed by ribokinase: IC761_25180.
* O-Acetyl-L-homoserine <=> L-Homocysteine. O-Acetyl-L-homoserine + Hydrogen sulfide <=> L-Homocysteine + Acetate (R01287, EC 2.5.1.49). Catalysed by O-acetylhomoserine (thiol)-lyase: IC761_02785, IC761_04460, IC761_16340.
* Phenyllactate <=> Phenylpyruvate. Phenyllactate + NAD+ <=> Phenylpyruvate + NADH + H+ (R01370, EC 1.1.1.237). Catalysed by hydroxycarboxylate dehydrogenase B: IC761_24805.
* Phenyllactate <=> Phenylpyruvate. Phenyllactate + NADP+ <=> Phenylpyruvate + NADPH + H+ (R01371, EC 1.1.1.237). Catalysed by hydroxycarboxylate dehydrogenase B: IC761_24805.
* Acyl-[acyl-carrier protein] <=> trans-2,3-Dehydroacyl-[acyl-carrier protein]. Acyl-[acyl-carrier protein] + NADP+ <=> trans-2,3-Dehydroacyl-[acyl-carrier protein] + NADPH + H+ (R01404, EC 1.3.1.10). Catalysed by enoyl-[acyl-carrier protein] reductase I: fabI.
* 5-Methylcytosine <=> Thymine. 5-Methylcytosine + H2O <=> Thymine + Ammonia (R01411, EC 3.5.4.1). Catalysed by cytosine/creatinine deaminase: IC761_02690, IC761_21820, IC761_29210.
* D-Xylose <=> D-Xylonolactone. D-Xylose + NAD+ <=> D-Xylonolactone + NADH + H+ (R01429, EC 1.1.1.175). Catalysed by D-xylose 1-dehydrogenase: IC761_10115, IC761_16895.
* D-Xylonate <=> 2-Dehydro-3-deoxy-D-xylonate. D-Xylonate <=> 2-Dehydro-3-deoxy-D-xylonate + H2O (R02429, EC 4.2.1.82). Catalysed by xylonate dehydratase: IC761_21585.
* D-Xylose <=> D-Xylulose (R01432, EC 5.3.1.5). Catalysed by xylose isomerase: xylA.
* Cob(I)alamin <=> Cobamide coenzyme. ATP + Cob(I)alamin <=> Triphosphate + Cobamide coenzyme (R01492, EC 2.5.1.17). Catalysed by cob(I)alamin adenosyltransferase: IC761_33070; cob(I)alamin adenosyltransferase: cobO.
* Deoxycytidine <=> dCMP. dCMP + H2O <=> Deoxycytidine + Orthophosphate (R01664, EC 3.1.3.5, 3.1.3.89). Catalysed by 5'-nucleotidase: IC761_25990; 5'/3'-nucleotidase: surE; 5'-nucleotidase: IC761_26515.
* Butanoic acid <=> Butanoyl-CoA. Butanoyl-CoA + Acetate <=> Butanoic acid + Acetyl-CoA (R01179, EC 2.8.3.8). Catalysed by acetate CoA/acetoacetate CoA-transferase alpha subunit: IC761_10195; acetate CoA/acetoacetate CoA-transferase beta subunit: IC761_10190.
* Pyridoxal <=> Pyridoxamine. Pyridoxamine + H2O + Oxygen <=> Pyridoxal + Ammonia + Hydrogen peroxide (R01710, EC 1.4.3.5). Catalysed by pyridoxamine 5'-phosphate oxidase: pdxH.
* Pyridoxal <=> Pyridoxine. Pyridoxine + Oxygen <=> Pyridoxal + Hydrogen peroxide (R01711, EC 1.4.3.5). Catalysed by pyridoxamine 5'-phosphate oxidase: pdxH.
* (R)-S-Lactoylglutathione <=> (R)-Lactate. (R)-S-Lactoylglutathione + H2O <=> Glutathione + (R)-Lactate (R01736, EC 3.1.2.6). Catalysed by hydroxyacylglutathione hydrolase: gloB (IC761_02865), IC761_35490.
* O-Acetyl-L-homoserine <=> L-Homoserine. Acetyl-CoA + L-Homoserine <=> CoA + O-Acetyl-L-homoserine (R01776, EC 2.3.1.31). Catalysed by homoserine O-acetyltransferase/O-succinyltransferase: IC761_32940, IC761_33400; homoserine O-succinyltransferase/O-acetyltransferase: IC761_02790.
* Quinate <=> 3-Dehydroquinate. Quinate + NAD+ <=> 3-Dehydroquinate + NADH + H+ (R01872, EC 1.1.1.24). Catalysed by quinate/shikimate dehydrogenase (NAD+): IC761_34720.
* O-Acetyl-L-homoserine <=> L-Homocysteine. O-Acetyl-L-homoserine + Thiosulfate + Thioredoxin + H+ <=> L-Homocysteine + Sulfite + Thioredoxin disulfide + Acetate (R02026). Catalysed by O-acetylhomoserine (thiol)-lyase: IC761_02785, IC761_04460, IC761_16340.
* Imidazole-4-acetaldehyde <=> Imidazole-4-acetate. Imidazole-4-acetaldehyde + NAD+ + H2O <=> Imidazole-4-acetate + NADH + H+ (R04065, EC 1.2.1.3). Catalysed by aldehyde dehydrogenase (NAD+): IC761_22250, IC761_25245, IC761_32220.
* N-Methylhistamine <=> Methylimidazole acetaldehyde. N-Methylhistamine + H2O + Oxygen <=> Methylimidazole acetaldehyde + Ammonia + Hydrogen peroxide (R04674, EC 1.4.3.4). Catalysed by monoamine oxidase: IC761_01465.

This pathway is Metabolic pathways - Bradyrhizobium commune.
KEGG pathway bcou01100
